Inorganic Ion Transport and Metabolism in an organism or community that the file does not name
Subsystem of iSFV_1184 (pascalaldo/bigg_models_data), a genome-scale metabolic model of an organism or community that the file does not name. It holds 115 reactions and 71 genes.
The model file names no subsystems; reactions are grouped by the subsystem or pathway that their identifiers have in BiGG, VMH, KEGG or MetaCyc, so a group may be only a fragment of its pathway.

- silver [cytosol] + H+ [extracellular space] -> silver [extracellular space] + H+ [cytosol]. silver transport out via proton antiport, encoded by cusC and SFV_0506 and cusB and SFV_0515.
- 2 Aerobactin + Flavin adenine dinucleotide reduced -> 2 aerobactin minus Fe3 + Flavin adenine dinucleotide oxidized + 2 Fe2+ + 2 H+ in the cytosol. aerobactin reductase, no gene assigned.
- aerobactin minus Fe3 [cytosol] + H+ [periplasm] -> aerobactin minus Fe3 [periplasm] + H+ [cytosol]. aerobactin secretion (to periplasm), no gene assigned.
- Fe2+ [cytosol] + H+ [periplasm] -> Fe2+ [periplasm] + H+ [cytosol]. iron (Fe+2) transport out via proton antiport (periplasm), encoded by SFV_3579.
- ATP [cytosol] + Fe2+ [periplasm] + H2O [cytosol] -> ADP [cytosol] + Fe2+ [cytosol] + H+ [cytosol] + Phosphate [cytosol]. iron (II) transport via ABC system (periplasm), encoded by SFV_3414.
- Fe2+ [periplasm] + H+ [periplasm] -> Fe2+ [cytosol] + H+ [cytosol]. iron (II) transport in via proton symport (periplasm), encoded by SFV_2449.
- Fe2+ [periplasm] -> Fe2+ [cytosol]. iron (+2) transport in via permease (no H+), encoded by SFV_3084.
- 4 Fe2+ + 4 H+ + O2 -> 4 Fe3+ + 2 H2O in the periplasm. ferroxidase (EC 1.16.3.1), encoded by SFV_0113.
- ATP [cytosol] + Fe3+ [periplasm] + H2O [cytosol] -> ADP [cytosol] + Fe3+ [cytosol] + H+ [cytosol] + Phosphate [cytosol]. iron (III) transport via ABC system (periplasm to cytoplasm) (EC 3.6.3.30), no gene assigned.
- 2 Aerobactin + Reduced FMN -> 2 aerobactin minus Fe3 + 2 Fe2+ + FMN + 2 H+ in the cytosol. aerobactin reductase, no gene assigned.
- 2 Aerobactin + Reduced riboflavin -> 2 aerobactin minus Fe3 + 2 Fe2+ + 2 H+ + Riboflavin in the cytosol. aerobactin reductase, no gene assigned.
- aerobactin minus Fe3 + Fe3+ -> Aerobactin in the extracellular space. aerobactin Fe-loading reaction (spontaneous), spontaneous (no gene).
- Calcium [cytosol] + H+ [periplasm] -> Calcium [periplasm] + H+ [cytosol]. calcium (Ca+2) transport out via proton antiport (periplasm), encoded by SFV_1232.
- Calcium [cytosol] + Sodium [periplasm] <-> Calcium [periplasm] + Sodium [cytosol]. calcium / sodium antiporter (1:1), encoded by SFV_3226.
- 2 Chloride [periplasm] + H+ [cytosol] -> 2 Chloride [cytosol] + H+ [periplasm]. chloride transport out via proton antiport (2:1) (periplasm), encoded by SFV_0140 or SFV_1607.
- 2 coprogen + Flavin adenine dinucleotide reduced -> 2 coprogen unloaded (no Fe(III)) + Flavin adenine dinucleotide oxidized + 2 Fe2+ + 2 H+ in the cytosol. coprogen(Fe(III)) reductase, no gene assigned.
- coprogen unloaded (no Fe(III)) [cytosol] + H+ [periplasm] -> coprogen unloaded (no Fe(III)) [periplasm] + H+ [cytosol]. coprogen unloaded secretion, no gene assigned.
- coprogen unloaded (no Fe(III)) [periplasm] + H+ [periplasm] -> coprogen unloaded (no Fe(III)) [extracellular space] + H+ [cytosol]. coprogen unloaded secretion (extracellular), no gene assigned.
- coprogen unloaded (no Fe(III)) + Fe3+ -> coprogen in the extracellular space. coprogen Fe-loading reaction (spontaneaous), spontaneous (no gene).
- 2 coprogen + Reduced FMN -> 2 coprogen unloaded (no Fe(III)) + 2 Fe2+ + FMN + 2 H+ in the cytosol. coprogen(Fe(III)) reductase, no gene assigned.
- 2 coprogen + Reduced riboflavin -> 2 coprogen unloaded (no Fe(III)) + 2 Fe2+ + 2 H+ + Riboflavin in the cytosol. coprogen(Fe(III)) reductase, no gene assigned.
- ATP [cytosol] + Cu+ [cytosol] + H2O [cytosol] -> ADP [cytosol] + Cu+ [periplasm] + H+ [cytosol] + Phosphate [cytosol]. Copper (Cu +1) ABC transporter (periplasm) (EC 3.6.3.54), encoded by SFV_0457.
- 4 Cu+ + 4 H+ + O2 -> 4 Cu2+ + 2 H2O in the periplasm. Cuprous Oxidase (Cu+1) (EC 1.16.3), encoded by SFV_0113.
- Cu2+ [periplasm] -> Cu2+ [cytosol]. copper transport in via permease (no H+), encoded by SFV_3084.
- ATP [cytosol] + Cu2+ [cytosol] + H2O [cytosol] -> ADP [cytosol] + Cu2+ [periplasm] + H+ [cytosol] + Phosphate [cytosol]. Copper (Cu+2) ABC transporter (periplasm) (EC 3.6.3, 3.6.3.4), encoded by SFV_3472.
- Hydrogen cyanide + Thiosulfate -> H+ + Sulfite + Thiocyanate in the periplasm. Cyanide sulfurtransferase (periplasmic) (EC 2.8.1.1), encoded by SFV_1322.
- Reduced FMN + Isethionic acid + O2 -> FMN + Glycolaldehyde + H2O + H+ + Sulfite in the cytosol. FMNH2-dependent monooxygenase (EC 1.14.14.5), encoded by SFV_0939.
- Reduced FMN + methanesulfonate + O2 -> Formaldehyde + FMN + H2O + H+ + Sulfite in the cytosol. FMNH2-dependent monooxygenase (methanesulfonate) (EC 1.14.14.34, 1.14.14.5, 1.14.14.), encoded by SFV_0939.
- ethanesulfonate + Reduced FMN + O2 -> Acetaldehyde + FMN + H2O + H+ + Sulfite in the cytosol. FMNH2-dependent monooxygenase (ethanesulfonate), encoded by SFV_0939.
- butanesulfonate + Reduced FMN + O2 -> Butanal + FMN + H2O + H+ + Sulfite in the cytosol. FMNH2-dependent monooxygenase (butanesulfonate) (EC 1.14.14.5), encoded by SFV_0939.
- Reduced FMN + O2 + sulfoacetate -> FMN + Glyoxylate + H2O + H+ + Sulfite in the cytosol. FMNH2-dependent monooxygenase (sulfoacetate), encoded by SFV_0939.
- ATP [cytosol] + ferric 2,3-dihydroxybenzoylserine [periplasm] + H2O [cytosol] -> ADP [cytosol] + ferric 2,3-dihydroxybenzoylserine [cytosol] + H+ [cytosol] + Phosphate [cytosol]. ferric 2,3-dihydroxybenzoylserine transport via ABC system (periplasm), encoded by SFV_0540 and SFV_0536 and SFV_0538 and SFV_0537.
- ferric 2,3-dihydroxybenzoylserine -> 2,3-dihydroxybenzoylserine + Fe3+ in the cytosol. release of Fe(III) from ferric 2,3-dihydroxybenzoylserine, no gene assigned.
- ATP [cytosol] + Fe(III)hydroxamate [periplasm] + H2O [cytosol] -> ADP [cytosol] + Fe(III)hydroxamate [cytosol] + H+ [cytosol] + Phosphate [cytosol]. ferric-dicitrate transport via ABC system (periplasm), encoded by SFV_0138 and SFV_0136 and SFV_0137.
- Flavin adenine dinucleotide reduced + 2 Fe(III)hydroxamate -> Flavin adenine dinucleotide oxidized + 2 Fe2+ + 2 Fe(III)hydoxamate, unloaded + 2 H+ in the cytosol. Fe(III)hydroxamate reductase, no gene assigned.
- Fe(III)hydoxamate, unloaded [cytosol] + H+ [periplasm] -> Fe(III)hydoxamate, unloaded [periplasm] + H+ [cytosol]. Fe(III)hydroxamate unloaded secretion, no gene assigned.
- Fe(III)hydoxamate, unloaded [periplasm] + H+ [periplasm] -> Fe(III)hydoxamate, unloaded [extracellular space] + H+ [cytosol]. Fe(III)hydroxamate unloaded secretion (extracellular), no gene assigned.
- Fe3+ + Fe(III)hydoxamate, unloaded -> Fe(III)hydroxamate in the extracellular space. Fe(III) hydroxamate Fe-loading reaction (spontaneaous), spontaneous (no gene).
- 2 Fe(III)hydroxamate + Reduced FMN -> 2 Fe2+ + 2 Fe(III)hydoxamate, unloaded + FMN + 2 H+ in the cytosol. Fe(III)hydroxamate reductase, no gene assigned.
- 2 Fe(III)hydroxamate + Reduced riboflavin -> 2 Fe2+ + 2 Fe(III)hydoxamate, unloaded + 2 H+ + Riboflavin in the cytosol. Fe(III)hydroxamate reductase, no gene assigned.
- ATP [cytosol] + Ferrichrome [periplasm] + H2O [cytosol] -> ADP [cytosol] + Ferrichrome [cytosol] + H+ [cytosol] + Phosphate [cytosol]. ferrichrome transport via ABC system (periplasm) (EC 3.6.3.34), encoded by SFV_0138 and SFV_0136 and SFV_0137.
- Flavin adenine dinucleotide reduced + 2 Ferrichrome -> Flavin adenine dinucleotide oxidized + 2 Fe2+ + 2 Ferrichrome minus Fe(III) + 2 H+ in the cytosol. Ferrichrome reductase, no gene assigned.
- Ferrichrome minus Fe(III) [cytosol] + H+ [periplasm] -> Ferrichrome minus Fe(III) [periplasm] + H+ [cytosol]. ferrichrome (minus Fe) secretion (to periplasm), no gene assigned.
- Ferrichrome minus Fe(III) [periplasm] + H+ [periplasm] -> Ferrichrome minus Fe(III) [extracellular space] + H+ [cytosol]. ferrichrome (minus Fe) secretion (to extracellular), no gene assigned.
- Fe3+ + Ferrichrome minus Fe(III) -> Ferrichrome in the extracellular space. ferrichrome Fe(III)-loading reaction (spontaneous), spontaneous (no gene).
- 2 Ferrichrome + Reduced FMN -> 2 Fe2+ + 2 Ferrichrome minus Fe(III) + FMN + 2 H+ in the cytosol. Ferrichrome reductase, no gene assigned.
- 2 Ferrichrome + Reduced riboflavin -> 2 Fe2+ + 2 Ferrichrome minus Fe(III) + 2 H+ + Riboflavin in the cytosol. Ferrichrome reductase, no gene assigned.
- ATP [cytosol] + Fe-enterobactin [periplasm] + H2O [cytosol] -> ADP [cytosol] + Fe-enterobactin [cytosol] + H+ [cytosol] + Phosphate [cytosol]. Fe-enterobactin transport via ABC system (periplasm) (EC 3.6.3.34), encoded by SFV_0540 and SFV_0536 and SFV_0538 and SFV_0537.
- Fe-enterobactin + 3 H2O -> 3 2,3-dihydroxybenzoylserine + Fe3+ + 3 H+ in the cytosol. Enterochelin Esterase (Fe containing), encoded by SFV_0530.
- Flavin adenine dinucleotide reduced + 2 Fe-enterobactin -> 2 Enterochelin + Flavin adenine dinucleotide oxidized + 2 Fe2+ + 2 H+ in the cytosol. Fe-enterobactin reduction (Fe(III)-unloading), no gene assigned.
- Enterochelin + 3 H2O -> 3 2,3-dihydroxybenzoylserine + 3 H+ in the cytosol. Enterochelin Esterase (EC 3.1.1), encoded by SFV_0530.
- Enterochelin + H2O -> 2-3-dihydroxybenzoylserine trimer in the cytosol. enterobactin hydrolase, encoded by SFV_0530.
- 2 Fe-enterobactin + Reduced FMN -> 2 Enterochelin + 2 Fe2+ + FMN + 2 H+ in the cytosol. Fe-enterobactin reduction (Fe(III)-unloading), no gene assigned.
- 2 Fe-enterobactin + Reduced riboflavin -> 2 Enterochelin + 2 Fe2+ + 2 H+ + Riboflavin in the cytosol. Fe-enterobactin reduction (Fe(III)-unloading), no gene assigned.
- Enterochelin [periplasm] + H+ [periplasm] -> Enterochelin [extracellular space] + H+ [cytosol]. enterochelin transport (secretion periplasm), encoded by SFV_3080.
- Enterochelin + Fe3+ -> Fe-enterobactin in the extracellular space. enterobactin Fe(III) binding (spontaneous), spontaneous (no gene).
- ATP [cytosol] + ferroxamine [periplasm] + H2O [cytosol] -> ADP [cytosol] + ferroxamine [cytosol] + H+ [cytosol] + Phosphate [cytosol]. ferroxamine transport via ABC system (periplasm), encoded by SFV_0138 and SFV_0136 and SFV_0137.
- Flavin adenine dinucleotide reduced + 2 ferroxamine -> Flavin adenine dinucleotide oxidized + 2 Fe2+ + 2 ferroxamine minus Fe(3) + 2 H+ in the cytosol. ferroxamine reductase, encoded by SFV_4400.
- ferroxamine minus Fe(3) [cytosol] + H+ [periplasm] -> ferroxamine minus Fe(3) [periplasm] + H+ [cytosol]. ferroxamine (minus Fe3) secretion (to periplasm), no gene assigned.
- ferroxamine minus Fe(3) [periplasm] + H+ [periplasm] -> ferroxamine minus Fe(3) [extracellular space] + H+ [cytosol]. ferroxamine (minus Fe3) secretion (to extracellular), no gene assigned.
- Fe3+ + ferroxamine minus Fe(3) -> ferroxamine in the extracellular space. ferroxamine Fe3-loading reaction (spontaneous), spontaneous (no gene).
- 2 ferroxamine + Reduced FMN -> 2 Fe2+ + 2 ferroxamine minus Fe(3) + FMN + 2 H+ in the cytosol. ferroxamine reductase, encoded by SFV_4400.
- 2 ferroxamine + Reduced riboflavin -> 2 Fe2+ + 2 ferroxamine minus Fe(3) + 2 H+ + Riboflavin in the cytosol. ferroxamine reductase, encoded by SFV_4400.
- Hydrogen sulfide + 2 O2 -> 2 H+ + Sulfate in the cytosol. Hydrogen sulfide oxidation, no gene assigned.
- ATP [cytosol] + H2O [cytosol] + Hg2+ [cytosol] -> ADP [cytosol] + H+ [cytosol] + Hg2+ [periplasm] + Phosphate [cytosol]. Mercury (Hg+2) ABC transporter (periplasm), encoded by SFV_3472.
- H+ [periplasm] + Hg2+ [cytosol] -> H+ [cytosol] + Hg2+ [periplasm]. mercury (Hg+2) transport out via proton antiport (periplasm), encoded by SFV_3579.
- 2 H+ [cytosol] + magnesium [periplasm] <-> 2 H+ [periplasm] + magnesium [cytosol]. magnesium (Mg+2) transport in/out via proton antiport (periplasm), no gene assigned.
- magnesium [periplasm] -> magnesium [cytosol]. magnesium (+2) transport in via diffusion, encoded by SFV_3682.
- ATP [cytosol] + H2O [cytosol] + magnesium [periplasm] -> ADP [cytosol] + H+ [cytosol] + magnesium [cytosol] + Phosphate [cytosol]. Magnesium (Mg+2) ABC transporter (ubtake, periplasm) (EC 3.6.3.2), encoded by SFV_4250.
- ATP [cytosol] + H2O [cytosol] + Molybdate [periplasm] -> ADP [cytosol] + H+ [cytosol] + Molybdate [cytosol] + Phosphate [cytosol]. molybdate transport via ABC system (periplasm) (EC 3.6.3.29), encoded by (SFV_0577 and SFV_0576 and SFV_0575) or (SFV_2475 and SFV_2477 and SFV_2476 and SFV_3577) or (SFV_2475 and SFV_2478 and SFV_2477 and SFV_2476).
- Nitrous oxide [periplasm] <-> Nitrous oxide [cytosol]. nitrious oxide transport (diffusion), spontaneous (no gene).
- 3 H+ [periplasm] + 2 Sodium [cytosol] -> 3 H+ [cytosol] + 2 Sodium [periplasm]. sodium proton antiporter (H:NA is 1.5) (periplasm), encoded by SFV_1193.
- 2 H+ [periplasm] + Sodium [cytosol] -> 2 H+ [cytosol] + Sodium [periplasm]. sodium proton antiporter (H:NA is 2) (periplasm), encoded by SFV_0014.
- H+ [periplasm] + Sodium [cytosol] -> H+ [cytosol] + Sodium [periplasm]. sodium transport out via proton antiport (cytoplasm to periplasm), encoded by SFV_0827 or SFV_1232.
- Ammonium [periplasm] <-> Ammonium [cytosol]. ammonia reversible transport (periplasm), encoded by SFV_0425 (can also be spontaneous).
- Nitric oxide [periplasm] <-> Nitric oxide [cytosol]. NO transport (diffusion), spontaneous (no gene).
- O2 [periplasm] <-> O2 [cytosol]. o2 transport via diffusion (periplasm), spontaneous (no gene).
- H+ [periplasm] + Phosphate [periplasm] <-> H+ [cytosol] + Phosphate [cytosol]. phosphate reversible transport via symport (periplasm), encoded by SFV_3505.
- ATP [cytosol] + H2O [cytosol] + Phosphate [periplasm] -> ADP [cytosol] + H+ [cytosol] + 2 Phosphate [cytosol]. phosphate transport via ABC system (uptake, periplasm) (EC 3.6.3.27), encoded by SFV_3781 and SFV_3782 and SFV_3780 and SFV_3779.
- 2 H+ [periplasm] + Selenate [periplasm] -> 2 H+ [cytosol] + Selenate [cytosol]. selenate transport via proton symport (periplasm), encoded by SFV_2475 and SFV_2478 and SFV_2477 and SFV_2476.
- Menaquinol 8 + Selenate -> H2O + Menaquinone 8 + selenite in the cytosol. selenate reductase, encoded by SFV_1557 and ynfF and SFV_1604 and SFV_1605.
- 4 Reduced glutathione + 2 H+ + selenite -> Selenodiglutathione + Oxidized glutathione + 3 H2O in the cytosol. selenate glutathione reductase, no gene assigned.
- Selenodiglutathione + H+ + Nicotinamide adenine dinucleotide phosphate - reduced -> Glutathiolselenolate + Reduced glutathione + Nicotinamide adenine dinucleotide phosphate in the cytosol. selenate glutathione reductase II, no gene assigned.
- Glutathiolselenolate + Nicotinamide adenine dinucleotide phosphate - reduced -> Reduced glutathione + Nicotinamide adenine dinucleotide phosphate + Selenide in the cytosol. selenate glutathione reductase III, no gene assigned.
- arsenate + 2 Reduced glutathione -> arsenite + Oxidized glutathione + H2O in the cytosol. arsenate reductase (EC 1.20.4.1), encoded by SFV_3515 and SFV_1086.
- H+ [periplasm] + selenite [periplasm] -> H+ [cytosol] + selenite [cytosol]. selenite transport via proton symport (periplasm), encoded by SFV_2475 and SFV_2478 and SFV_2477 and SFV_2476.
- sulfur dioxide [periplasm] <-> sulfur dioxide [cytosol]. SO2 transport via diffusion (periplasm), spontaneous (no gene).
- H+ [periplasm] + Sulfate [periplasm] -> H+ [cytosol] + Sulfate [cytosol]. sulfate transport in via proton symport (periplasm to cytoplasm), encoded by SFV_1220.
- ATP [cytosol] + H2O [cytosol] + Sulfate [periplasm] -> ADP [cytosol] + H+ [cytosol] + Phosphate [cytosol] + Sulfate [cytosol]. sulfate transport via ABC system (periplasm) (EC 3.6.3.25), encoded by (SFV_2475 and SFV_2478 and SFV_2477 and SFV_2476) or (SFV_0577 and SFV_0576 and SFV_0575) or (SFV_2475 and SFV_2477 and SFV_2476 and SFV_3577).
- ATP [cytosol] + H2O [cytosol] + Thiosulfate [periplasm] -> ADP [cytosol] + H+ [cytosol] + Phosphate [cytosol] + Thiosulfate [cytosol]. thiosulfate transport via ABC system (periplasm) (EC 3.6.3.25), encoded by (SFV_2475 and SFV_2478 and SFV_2477 and SFV_2476) or (SFV_2475 and SFV_2477 and SFV_2476 and SFV_3577).
- ATP [cytosol] + H2O [cytosol] + tungstate [periplasm] -> ADP [cytosol] + H+ [cytosol] + Phosphate [cytosol] + tungstate [cytosol]. tungstate transport via ABC system (periplasm) (EC 3.6.3.55), encoded by SFV_0577 and SFV_0576 and SFV_0575.
- ATP [cytosol] + H2O [cytosol] + Salmochelin-S4-Fe-III [periplasm] -> ADP [cytosol] + H+ [cytosol] + Phosphate [cytosol] + Salmochelin-S4-Fe-III [cytosol]. Salmochelin S4 Fe III transport via ABC system periplasm, encoded by SFV_0540 and SFV_0536 and SFV_0538 and SFV_0537.
- Fe3+ + Salmochelin-S4 -> Salmochelin-S4-Fe-III in the extracellular space. Salmochelin S4 Fe III binding spontaneous, spontaneous (no gene).
- Fe3+ + Salmochelin-S2 -> Salmochelin-S2-Fe-III in the extracellular space. Salmochelin s2 Fe III sequestration, spontaneous (no gene).
- ATP [cytosol] + H2O [cytosol] + Salmochelin-S2-Fe-III [periplasm] -> ADP [cytosol] + H+ [cytosol] + Phosphate [cytosol] + Salmochelin-S2-Fe-III [cytosol]. Salmochelin s2 Fe III transport via ABC system periplasm, encoded by SFV_0540 and SFV_0536 and SFV_0538 and SFV_0537.
- ATP [cytosol] + Cadmium [cytosol] + H2O [cytosol] -> ADP [cytosol] + Cadmium [periplasm] + H+ [cytosol] + Phosphate [cytosol]. Cadmium (Cd+2) ABC transporter (periplasm) (EC 3.6.3.3, 3.6.3.46), encoded by SFV_3472.
- Cadmium [periplasm] -> Cadmium [cytosol]. cadmium (+2) transport in via permease (no H+), encoded by SFV_3084.
- Cadmium [cytosol] + H+ [periplasm] -> Cadmium [periplasm] + H+ [cytosol]. cadmium (Cd+2) transport out via proton antiport (periplasm), encoded by SFV_3579 or SFV_0588.
- ATP [cytosol] + Co2+ [cytosol] + H2O [cytosol] -> ADP [cytosol] + Co2+ [periplasm] + H+ [cytosol] + Phosphate [cytosol]. Cobalt (Co+2) ABC transporter (periplasm), encoded by SFV_3472.
- Co2+ [periplasm] -> Co2+ [cytosol]. cobalt transport in via permease (no H+), encoded by SFV_3084 or SFV_3682.
- Co2+ [cytosol] + H+ [periplasm] -> Co2+ [periplasm] + H+ [cytosol]. cobalt (Co+2) transport out via proton antiport (periplasm), encoded by SFV_0588 or SFV_3579.
- H+ [periplasm] + potassium [periplasm] -> H+ [cytosol] + potassium [cytosol]. potassium transport in via proton symport (periplasm), encoded by (SFV_1305 and SFV_3309 and SFV_3651) or SFV_1262 or SFV_3753.
- H+ [periplasm] + potassium [cytosol] -> H+ [cytosol] + potassium [periplasm]. potassium transport out via proton antiport (periplasm), encoded by SFV_1232 or SFV_0827 or SFV_3356 or SFV_0041.
- H+ [periplasm] + Mn2+ [cytosol] -> H+ [cytosol] + Mn2+ [periplasm]. manganese (Mn+2) transport out via proton antiport (periplasm), encoded by SFV_3579 or SFV_0588.
- Mn2+ [periplasm] -> Mn2+ [cytosol]. manganese transport in via permease (no H+), encoded by SFV_3084.
- ATP [cytosol] + H2O [cytosol] + nickel [cytosol] -> ADP [cytosol] + H+ [cytosol] + nickel [periplasm] + Phosphate [cytosol]. Nickle (Ni+2) ABC transporter (periplasm) (EC 3.6.3.24), encoded by SFV_3472.
- nickel [periplasm] -> nickel [cytosol]. nickel (+2) transport in via permease (no H+), encoded by SFV_3682.
- H+ [periplasm] + nickel [cytosol] -> H+ [cytosol] + nickel [periplasm]. nickle (Ni+2) transport out via proton antiport (periplasm), encoded by SFV_3579 or SFV_0588.
- ATP [cytosol] + H2O [cytosol] + nickel [periplasm] -> ADP [cytosol] + H+ [cytosol] + nickel [cytosol] + Phosphate [cytosol]. nickel transport via ABC system (uptake, periplasm) (EC 3.6.3.24), encoded by (SFV_3479 and SFV_3480 and SFV_3481 and SFV_3482 and SFV_3483) or SFV_4250.
- H+ [periplasm] + Nitrite [periplasm] <-> H+ [cytosol] + Nitrite [cytosol]. nitrite transport in via proton symport, reversible (periplasm), encoded by SFV_3373 or SFV_1239.
- Nitrite [cytosol] + Nitrate [periplasm] -> Nitrite [periplasm] + Nitrate [cytosol]. nitrate transport in via nitrite antiport (periplasm), encoded by SFV_1239.
- ATP [cytosol] + H2O [cytosol] + Zinc [cytosol] -> ADP [cytosol] + H+ [cytosol] + Phosphate [cytosol] + Zinc [periplasm]. Zinc (Zn+2) ABC transporter, efflux (periplasm) (EC 3.6.3.5), encoded by SFV_3472.
- Zinc [periplasm] -> Zinc [cytosol]. zinc transport in via permease (no H+), encoded by SFV_3084.
- H+ [periplasm] + Zinc [cytosol] -> H+ [cytosol] + Zinc [periplasm]. zinc (Zn+2) transport out via proton antiport (periplasm), encoded by SFV_3579 or SFV_0588.
- ATP [cytosol] + H2O [cytosol] + Zinc [periplasm] -> ADP [cytosol] + H+ [cytosol] + Phosphate [cytosol] + Zinc [cytosol]. zinc (Zn+2) transport via ABC system (periplasm) (EC 3.6.3.5), encoded by SFV_1860 and SFV_1861 and SFV_1859.